One subsystem of The Consensus Genome-Scale Metabolic Model of Yeast (hongzhonglu/digital_cell_course), a genome-scale metabolic model of Saccharomyces cerevisiae S288C: 6 reactions and 1 gene.

reaction | equation | compartment | EC | gene rule | PMID
leukotriene A4 hydrolase | H2O + leukotriene A4 <=> (5S,6S)-di-HETE | cytoplasm | 3.3.2.6 | LAP2 | 11601994
leukotriene A4 hydrolase | H2O + leukotriene A4 <=> (5S,6S)-di-HETE | nucleus | 3.3.2.6 | LAP2 | 11601994
leukotriene A4 hydrolase | H2O + leukotriene A4 <=> Delta(6)-trans,Delta(8)-cis-leukotriene B4 | cytoplasm | 3.3.2.6 | LAP2 | 11601994
leukotriene A4 hydrolase | H2O + leukotriene A4 <=> Delta(6)-trans,Delta(8)-cis-leukotriene B4 | nucleus | 3.3.2.6 | LAP2 | 11601994
leukotriene A4 hydrolase | H2O + leukotriene A4 <=> leukotriene B4 | cytoplasm | 3.3.2.6 | LAP2 | 11601994
leukotriene A4 hydrolase | H2O + leukotriene A4 <=> leukotriene B4 | nucleus | 3.3.2.6 | LAP2 | 11601994

Subsystem: Arachidonic acid metabolism